AGORA2 Vibrio fluvialis I21563: Lysine metabolism
Organism: Vibrio fluvialis I21563
12 reactions and 13 genes.

1. Lysine biosynthesis AAA pathway 2/AcetylCoA to Lysine
   N2-Acetyl-L-aminoadipyl-delta-phosphate + NADPH => N2-Acetyl-L-aminoadipate semialdehyde + NADP+ + phosphate  (cytosol)
   Genes: g.210315.CDS.3234 or g.210315.CDS.1703

2. N-acetyl-L,L-diaminopimelate deacetylase, EC 3.5.1.47
   H2O + N6-Acetyl-LL-2,6-diaminoheptanedioate <=> LL-2,6-Diaminoheptanedioate + Acetate  (cytosol)
   Genes: g.210315.CDS.3286

3. diaminopimelate epimerase, EC 5.1.1.7
   LL-2,6-Diaminoheptanedioate <=> meso-2,6-Diaminoheptanedioate  (cytosol)
   Genes: g.210315.CDS.3424

4. diaminopimelate decarboxylase, EC 4.1.1.20
   meso-2,6-Diaminoheptanedioate + H+ => CO2 + L-lysine  (cytosol)
   Genes: g.210315.CDS.3135

5. Lysine 2,3-aminomutase (EC 5.4.3.2)
   L-lysine <=> (3S)-3,6-Diaminohexanoate  (cytosol)
   Genes: g.210315.CDS.823

6. lysine decarboxylase, EC 4.1.1.18
   H+ + L-lysine => 1,5-Diaminopentane + CO2  (cytosol)
   Genes: g.210315.CDS.3063

7. dihydrodipicolinate synthase, EC 4.3.3.7
   L-Aspartate 4-semialdehyde + Pyruvate => 2,3-Dihydrodipicolinate + 2 H2O + H+  (cytosol)
   Genes: g.210315.CDS.1395 or g.210315.CDS.745

8. dihydrodipicolinate reductase (NADPH), EC 1.3.1.26
   2,3-Dihydrodipicolinate + H+ + NADPH => NADP+ + 2,3,4,5-Tetrahydrodipicolinate  (cytosol)
   Genes: g.210315.CDS.1040

9. tetrahydrodipicolinate succinylase, EC 2.3.1.117
   H2O + Succinyl-CoA + 2,3,4,5-Tetrahydrodipicolinate => CoA + N-Succinyl-2-L-amino-6-oxoheptanedioate  (cytosol)
   Genes: ((g.210315.CDS.1279)) or ((g.210315.CDS.1279))

10. succinyldiaminopimelate transaminase, EC 2.6.1.17
   2-Oxoglutarate + N-Succinyl-LL-2,6-diaminoheptanedioate <=> L-glutamate + N-Succinyl-2-L-amino-6-oxoheptanedioate  (cytosol)
   Genes: g.210315.CDS.416

11. L-2-Amino-6-oxopimelate conversion to 2,3,4,5-Tetrahydrodipicolinate (spontaneous)
   L-2-Amino-6-oxopimelate => H2O + H+ + 2,3,4,5-Tetrahydrodipicolinate  (cytosol)

12. succinyl-diaminopimelate desuccinylase, EC 3.5.1.18
   H2O + N-Succinyl-LL-2,6-diaminoheptanedioate => LL-2,6-Diaminoheptanedioate + Succinate  (cytosol)
   Genes: g.210315.CDS.1841